Zeatin biosynthesis in Pseudomonas putida (strain BIRD-1)
Subsystem of Path2Models BMID000000142402, a genome-scale metabolic model of Pseudomonas putida (strain BIRD-1). It holds 1 reaction and 1 gene.
The model assigns no subsystems; reactions are grouped by the KEGG pathway of their KEGG reaction, so a group may be only a fragment of its pathway. Arrows are two-way because the pipeline did not curate directions.

reaction | equation | compartment | EC | gene rule | PMID
MNXR59223_i: delta2-isopentenyl-diphosphate:tRNA isopentenyltransferase | Dimethylallyl diphosphate + polynucleotide ⇌ diphosphate(3-) + tRNA containing 6-isopentenyladenosine | intracellular | 2.5.1.75, 2.5.1.8 | PPUBIRD1_4682 | -